6-hydroxymethyl-dihydropterin diphosphate biosynthesis I in Ectocarpus
Subsystem of phaeogem Ectocarpus sp3 FEMALE, a genome-scale metabolic model of Ectocarpus. It holds 4 reactions and 4 genes.

reaction | equation | compartment | EC | gene rule | PMID
GTP 7,8-8,9-dihydrolase | GTP + H2O → H+ + formate + 7,8-dihydroneopterin 3'-triphosphate | cytosol | - | Ecto_sp3_F_contig3446_9779_1 | -
dihydroneopterin triphosphate pyrophosphohydrolase | 7,8-dihydroneopterin 3'-triphosphate + H2O → diphosphate + H+ + 7,8-dihydroneopterin 3'-phosphate | cytosol | - | Ecto_sp3_F_contig30759_9009_1 | -
2-Amino-4-hydroxy-6-(D-erythro-1,2,3-trihydroxypropyl)-7,8- | D-erythro-7,8-dihydroneopterin → glycolaldehyde + 6-(hydroxymethyl)-7,8-dihydropterin | cytosol | - | (Ecto_sp3_F_contig17878_5011_1 and Ecto_sp3_F_contig23279_7054_1) or (Ecto_sp3_F_contig17878_5011_1) or (Ecto_sp3_F_contig23279_7054_1) | -
ATP:2-amino-4-hydroxy-6-hydroxymethyl-7,8-dihydropteridine | 6-(hydroxymethyl)-7,8-dihydropterin + ATP → H+ + (7,8-dihydropterin-6-yl)methyl diphosphate + AMP | cytosol | - | (Ecto_sp3_F_contig17878_5011_1 and Ecto_sp3_F_contig23279_7054_1) or (Ecto_sp3_F_contig17878_5011_1) or (Ecto_sp3_F_contig23279_7054_1) | -